One subsystem of Path2Models BMID000000140442, a genome-scale metabolic model of Bifidobacterium bifidum (strain S17): 29 reactions and 36 genes.
The model assigns no subsystems; reactions are grouped by the KEGG pathway of their KEGG reaction, so a group may be only a fragment of its pathway. Arrows are two-way because the pipeline did not curate directions.

1. L-serine hydro-lyase [adding 1-C-(indol-3-yl)glycerol 3-phosphate; L-tryptophan and glyceraldehyde-3-phosphate-forming], EC 4.2.1.20
   H2O + D-glyceraldehyde 3-phosphate + L-tryptophan zwitterion <-> L-serine + (1S,2R)-1-C-(indol-3-yl)glycerol 3-phosphate(2-)  (intracellular)
   Genes: BBIF_0946 or BBIF_0947

2. (1S,2R)-1-C-(indol-3-yl)glycerol 3-phosphate D-glyceraldehyde-3-phosphate-lyase, EC 4.1.2.8, 4.2.1.20
   indole + D-glyceraldehyde 3-phosphate <-> (1S,2R)-1-C-(indol-3-yl)glycerol 3-phosphate(2-)  (intracellular)
   Genes: BBIF_0946 or MetaCyc_GH1R_971_MONOMER

3. 1-(2-Carboxyphenylamino)-1-deoxy-D-ribulose-5-phosphate carboxy-lyase(cyclizing), EC 4.1.1.48
   H(+) + 1-(2-carboxylatophenylamino)-1-deoxy-D-ribulose 5-phosphate(3-) <-> CO(2) + H2O + (1S,2R)-1-C-(indol-3-yl)glycerol 3-phosphate(2-)  (intracellular)
   Genes: MetaCyc_GH1R_972_MONOMER

4. prephenate hydro-lyase (decarboxylating; phenylpyruvate-forming), EC 1.3.1.12, 4.2.1.51, 4.2.1.91
   H(+) + prephenate <-> CO(2) + H2O + keto-phenylpyruvate  (intracellular)
   Genes: BBIF_0629 or MetaCyc_GH1R_649_MONOMER

5. L-arogenate hydro-lyase (decarboxylating; L-phenylalanine-forming), EC 4.2.1.51, 4.2.1.91
   H(+) + L-arogenate(1-) <-> CO(2) + H2O + L-phenylalanine  (intracellular)
   Genes: BBIF_0629

6. Prephenate:NAD+ oxidoreductase(decarboxylating), EC 1.3.1.12, 1.3.1.43, 1.3.1.52
   prephenate + NAD(+) <-> NADH(2-) + CO(2) + 3-(4-hydroxyphenyl)pyruvate  (intracellular)
   Genes: BBIF_0630 or MetaCyc_GH1R_650_MONOMER

7. L-tyrosine:2-oxoglutarate aminotransferase, EC 2.6.1.1, 2.6.1.5, 2.6.1.57, 2.6.1.9
   2-oxoglutarate + L-tyrosine zwitterion <-> 3-(4-hydroxyphenyl)pyruvate + L-glutamate  (intracellular)
   Genes: BBIF_0311 or BBIF_0550 or MetaCyc_GH1R_894_MONOMER

8. Prephenate:NADP+ oxidoreductase(decarboxylating), EC 1.3.1.13, 1.3.1.43
   CO(2) + 3-(4-hydroxyphenyl)pyruvate + NADPH <-> NADP(+) + prephenate  (intracellular)
   Genes: BBIF_0630 or MetaCyc_GH1R_650_MONOMER

9. Shikimate:NADP+ 3-oxidoreductase, EC 1.1.1.25, 1.1.1.282
   H(+) + NADPH + 3-Dehydroshikimate <-> NADP(+) + shikimate  (intracellular)
   Genes: BBIF_0985 or MetaCyc_GH1R_1015_MONOMER

10. ATP:shikimate 3-phosphotransferase, EC 2.7.1.71
   H(+) + 3-phosphoshikimate + ADP <-> ATP + shikimate  (intracellular)
   Genes: BBIF_0837 or MetaCyc_GH1R_860_MONOMER

11. Shikimate:pyrroloquinoline-quinone 3-oxidoreductase, EC 1.1.5.8, 1.1.99.25
   3-Dehydroshikimate + pyrroloquinoline quinol(3-) <-> pyrroloquinoline quinone + shikimate  (intracellular)
   Genes: BBIF_0985

12. shikimate:NAD+ 3-oxidoreductase, EC 1.1.1.-, 1.1.1.25, 1.1.1.282
   H(+) + NADH(2-) + 3-Dehydroshikimate <-> shikimate + NAD(+)  (intracellular)
   Genes: BBIF_0985

13. L-phenylalanine:NAD+ oxidoreductase (deaminating), EC 1.4.1.20, 1.4.1.9
   H2O + NAD(+) + L-phenylalanine <-> H(+) + NADH(2-) + NH4(+) + keto-phenylpyruvate  (intracellular)
   Genes: BBIF_0311 or BBIF_0550

14. chorismate pyruvate-lyase (amino-accepting; anthranilate-forming), EC 4.1.3.27
   H(+) + anthranilate + H2O + pyruvate <-> NH4(+) + chorismate(2-)  (intracellular)
   Genes: BBIF_1004

15. 5-O-(1-Carboxyvinyl)-3-phosphoshikimate phosphate-lyase (chorismate-forming), EC 4.2.3.5
   chorismate(2-) + phosphate <-> 5-O-(1-carboxylatovinyl)-3-phosphonatoshikimate  (intracellular)
   Genes: BBIF_0836 or MetaCyc_GH1R_859_MONOMER

16. Phosphoenolpyruvate:3-phosphoshikimate 5-O-(1-carboxyvinyl)-transferase, EC 2.5.1.19
   3-phosphoshikimate + phosphoenolpyruvate <-> 5-O-(1-carboxylatovinyl)-3-phosphonatoshikimate + phosphate  (intracellular)
   Genes: BBIF_0787 or MetaCyc_GH1R_810_MONOMER

17. Chorismate pyruvate-lyase (amino-accepting), EC 4.1.3.27
   H(+) + anthranilate + pyruvate + L-glutamate <-> chorismate(2-) + L-glutamine zwitterion  (intracellular)
   Genes: BBIF_1004 or MetaCyc_GH1R_1034_MONOMER

18. Chorismate pyruvatemutase, EC 5.4.99.5
   chorismate(2-) <-> prephenate  (intracellular)
   Genes: BBIF_0629 or BBIF_1608 or MetaCyc_GH1R_649_MONOMER or MetaCyc_GH1R_1661_MONOMER

19. L-Phenylalanine:oxygen oxidoreductase (deaminating), EC 1.4.3.2
   H2O + dioxygen + L-phenylalanine <-> NH4(+) + keto-phenylpyruvate + hydrogen peroxide  (intracellular)
   Genes: BBIF_0311 or BBIF_0550

20. L-Tyrosine:oxygen oxidoreductase (deaminating), EC 1.4.3.2
   H(+) + H2O + dioxygen + L-tyrosine zwitterion <-> H(+) + NH4(+) + 3-(4-hydroxyphenyl)pyruvate + hydrogen peroxide  (intracellular)
   Genes: BBIF_0311 or BBIF_0550

21. L-tyrosine:pyruvate aminotransferase, EC 2.6.1.58
   pyruvate + L-tyrosine zwitterion <-> 3-(4-hydroxyphenyl)pyruvate + L-alanine zwitterion  (intracellular)
   Genes: BBIF_0311 or BBIF_0550

22. L-phenylalanine:pyruvate aminotransferase, EC 2.6.1.58
   pyruvate + L-phenylalanine <-> keto-phenylpyruvate + L-alanine zwitterion  (intracellular)
   Genes: BBIF_0311 or BBIF_0550

23. L-Phenylalanine:2-oxoglutarate aminotransferase, EC 2.6.1.1, 2.6.1.24, 2.6.1.42, 2.6.1.5, 2.6.1.57, 2.6.1.58, 2.6.1.60, 2.6.1.7, 2.6.1.9
   2-oxoglutarate + L-phenylalanine <-> keto-phenylpyruvate + L-glutamate  (intracellular)
   Genes: BBIF_0550 or BBIF_0311 or MetaCyc_GH1R_323_MONOMER or MetaCyc_GH1R_1208_MONOMER or MetaCyc_GH1R_1663_MONOMER or MetaCyc_GH1R_487_MONOMER

24. L-serine hydro-lyase (adding indole; L-tryptophan-forming), EC 4.2.1.122, 4.2.1.20
   H2O + L-tryptophan zwitterion <-> indole + L-serine  (intracellular)
   Genes: BBIF_0947 or BBIF_0946 or MetaCyc_GH1R_972_MONOMER

25. Phosphoenolpyruvate:D-erythrose-4-phosphate C-(1-carboxyvinyl)transferase (phosphate hydrolysing, 2-carboxy-2-oxoethyl-forming), EC 2.5.1.54, 4.1.2.15
   H2O + D-erythrose 4-phosphate(2-) + phosphoenolpyruvate <-> 7-phospho-2-dehydro-3-deoxy-D-arabino-heptonate + phosphate  (intracellular)
   Genes: BBIF_1550 or BBIF_1554 or MetaCyc_GH1R_1601_MONOMER or MetaCyc_GH1R_1605_MONOMER

26. 2-Dehydro-3-deoxy-D-arabino-heptonate 7-phosphate phosphate-lyase (cyclyzing), EC 4.2.3.4, 4.6.1.3
   (-)-3-dehydroquinate + phosphate <-> 7-phospho-2-dehydro-3-deoxy-D-arabino-heptonate  (intracellular)
   Genes: BBIF_0837 or MetaCyc_GH1R_860_MONOMER

27. N-(5-Phospho-D-ribosyl)anthranilate:pyrophosphate phosphoribosyl-transferase, EC 2.4.2.18
   anthranilate + 5-phosphoribosyl diphosphate <-> diphosphate(3-) + N-(5-phosphonato-beta-D-ribosyl)anthranilate  (intracellular)
   Genes: BBIF_1222 or MetaCyc_GH1R_1257_MONOMER

28. N-(5-Phospho-beta-D-ribosyl)anthranilate ketol-isomerase, EC 5.3.1.24
   N-(5-phosphonato-beta-D-ribosyl)anthranilate <-> 1-(2-carboxylatophenylamino)-1-deoxy-D-ribulose 5-phosphate(3-)  (intracellular)
   Genes: BBIF_0554 or MetaCyc_GH1R_972_MONOMER

29. 3-Dehydroquinate hydro-lyase, EC 4.2.1.10
   H2O + 3-Dehydroshikimate <-> (-)-3-dehydroquinate  (intracellular)
   Genes: BBIF_0838 or MetaCyc_GH1R_861_MONOMER

Subsystem: Phenylalanine, tyrosine and tryptophan biosynthesis